The Consensus Genome-Scale Metabolic Model of Yeast (vttresearch/Comp2GPR): Transport [c, lp]
Organism: Saccharomyces cerevisiae S288C
34 reactions.

- ergosterol [cytoplasm] <-> ergosterol [lipid particle]. ergosterol transport, no gene assigned.
- H+ [cytoplasm] <-> H+ [lipid particle]. H+ diffusion, no gene assigned.
- CoA [cytoplasm] <-> CoA [lipid particle]. coenzyme A: cytoplasm to LP, no gene assigned. PMID 22672422. MetaNetX ID curated (PR #220)
- palmitate [cytoplasm] <-> palmitate [lipid particle]. hexadecanoate (n-C16:0) transport, cytoplasm-lipid particle, no gene assigned.
- palmitoleate [cytoplasm] <-> palmitoleate [lipid particle]. hexadecenoate (n-C16:1) transport, cytoplasm-lipid particle, no gene assigned.
- stearate [cytoplasm] <-> stearate [lipid particle]. octadecanoate (n-C18:0) transport, cytoplasm-lipid particle, no gene assigned.
- oleate [cytoplasm] <-> oleate [lipid particle]. octadecenoate (n-C18:1) transport, cytoplasm-lipid particle, no gene assigned.
- lauroyl-CoA [cytoplasm] <-> lauroyl-CoA [lipid particle]. lauroyl-CoA transport, cytoplasm-lipid particle, no gene assigned.
- myristoyl-CoA [cytoplasm] <-> myristoyl-CoA [lipid particle]. myristoyl-CoA transport, cytoplasm-lipid particle, no gene assigned.
- palmitoyl-CoA [cytoplasm] <-> palmitoyl-CoA [lipid particle]. palmitoyl-CoA transport, cytoplasm-lipid particle, no gene assigned.
- palmitoleoyl-CoA(4-) [cytoplasm] <-> palmitoleoyl-CoA(4-) [lipid particle]. palmitoleoyl-CoA transport, cytoplasm-lipid particle, no gene assigned.
- stearoyl-CoA [cytoplasm] <-> stearoyl-CoA [lipid particle]. stearoyl-CoA transport, cytoplasm-lipid particle, no gene assigned.
- oleoyl-CoA [cytoplasm] <-> oleoyl-CoA [lipid particle]. oleoyl-CoA transport, cytoplasm-lipid particle, no gene assigned.
- glycerol 3-phosphate [cytoplasm] <-> glycerol 3-phosphate [lipid particle]. glycerol 3-phosphate transport, cytoplasm-lipid particle, no gene assigned.
- dihydroxyacetone phosphate [cytoplasm] <-> dihydroxyacetone phosphate [lipid particle]. dihydroxyacetone phosphate transport, cytoplasm-lipid particle, no gene assigned.
- NADPH [cytoplasm] <-> NADPH [lipid particle]. NADPH transport, cytoplasm-lipid particle, no gene assigned.
- NADP(+) [cytoplasm] <-> NADP(+) [lipid particle]. NADP(+) transport, cytoplasm-lipid particle, no gene assigned.
- ATP [cytoplasm] <-> ATP [lipid particle]. ATP transport, cytoplasm-lipid particle, no gene assigned.
- AMP [cytoplasm] <-> AMP [lipid particle]. AMP transport, cytoplasm-lipid particle, no gene assigned.
- diphosphate [cytoplasm] <-> diphosphate [lipid particle]. diphosphate transport, cytoplasm-lipid particle, no gene assigned.
- diglyceride (1-16:0, 2-16:1) [cytoplasm] <-> diglyceride (1-16:0, 2-16:1) [lipid particle]. diglyceride (1-16:0, 2-16:1) transport, cytoplasm-lipid particle, no gene assigned.
- diglyceride (1-16:1, 2-16:1) [cytoplasm] <-> diglyceride (1-16:1, 2-16:1) [lipid particle]. diglyceride (1-16:1, 2-16:1) transport, cytoplasm-lipid particle, no gene assigned.
- diglyceride (1-18:0, 2-16:1) [cytoplasm] <-> diglyceride (1-18:0, 2-16:1) [lipid particle]. diglyceride (1-18:0, 2-16:1) transport, cytoplasm-lipid particle, no gene assigned.
- diglyceride (1-18:1, 2-16:1) [cytoplasm] <-> diglyceride (1-18:1, 2-16:1) [lipid particle]. diglyceride (1-18:1, 2-16:1) transport, cytoplasm-lipid particle, no gene assigned.
- diglyceride (1-16:0, 2-18:1) [cytoplasm] <-> diglyceride (1-16:0, 2-18:1) [lipid particle]. diglyceride (1-16:0, 2-18:1) transport, cytoplasm-lipid particle, no gene assigned.
- diglyceride (1-16:1, 2-18:1) [cytoplasm] <-> diglyceride (1-16:1, 2-18:1) [lipid particle]. diglyceride (1-16:1, 2-18:1) transport, cytoplasm-lipid particle, no gene assigned.
- diglyceride (1-18:0, 2-18:1) [cytoplasm] <-> diglyceride (1-18:0, 2-18:1) [lipid particle]. diglyceride (1-18:0, 2-18:1) transport, cytoplasm-lipid particle, no gene assigned.
- diglyceride (1-18:1, 2-18:1) [cytoplasm] <-> diglyceride (1-18:1, 2-18:1) [lipid particle]. diglyceride (1-18:1, 2-18:1) transport, cytoplasm-lipid particle, no gene assigned.
- H2O [cytoplasm] <-> H2O [lipid particle]. H2O transport, cytoplasm-lipid particle, no gene assigned.
- glycerol [lipid particle] <-> glycerol [cytoplasm]. glycerol transport, lipid particle-cytoplasm, no gene assigned.
- docosanoyl-CoA [lipid particle] <-> docosanoyl-CoA [cytoplasm]. docosanoyl-CoA transport, lipid particle-cytoplasm, no gene assigned.
- tetracosanoyl-CoA [lipid particle] <-> tetracosanoyl-CoA [cytoplasm]. tetracosanoyl-CoA transport, lipid particle-cytoplasm, no gene assigned.
- hexacosanoyl-CoA [lipid particle] <-> hexacosanoyl-CoA [cytoplasm]. hexacosanoyl-CoA transport, lipid particle-cytoplasm, no gene assigned.
- farnesyl diphosphate [cytoplasm] <-> farnesyl diphosphate [lipid particle]. farnesyl diphosphate transport, no gene assigned. added after Gapfilling (PR #185); seed:rxn13290; unknown transporter